One subsystem of 1896969.0 (lanl/friendlyNets), a genome-scale metabolic model of Alistipes sp. 56_sp_Nov_56_25: 3 reactions and 3 genes.
The model file names no subsystems; reactions are grouped by the subsystem or pathway that their identifiers have in BiGG, VMH, KEGG or MetaCyc, so a group may be only a fragment of its pathway.

1. ATP:D-fructose-6-phosphate 1-phosphotransferase, EC 2.7.1.11
   D-fructose-6-phosphate + ATP -> D-fructose-1,6-bisphosphate + ADP + H+  (cytosol)
   Genes: OKY87464.1

2. D-fructose-1,6-bisphosphate D-glyceraldehyde-3-phosphate-lyase (glycerone-phosphate-forming), EC 4.1.2.13
   D-fructose-1,6-bisphosphate <-> Glycerone-phosphate + Glyceraldehyde3-phosphate  (cytosol)
   Genes: OKY83161.1 or OKY87208.1

3. S-(hydroxymethyl)glutathione synthase, EC 4.4.1.22
   Formaldehyde + GSH <-> S-(Hydroxymethyl)glutathione  (cytosol)

Genes: OKY87464.1, OKY83161.1, OKY87208.1

Subsystem: Methane metabolism